EMBL GEMs Lactobacillus pobuzihii E100301 KCTC 13174: Transport, extracellular
Organism: Lactobacillus pobuzihii E100301 KCTC 13174
31 reactions and 16 genes.
The model file names no subsystems; reactions are grouped by the subsystem or pathway that their identifiers have in BiGG, VMH, KEGG or MetaCyc, so a group may be only a fragment of its pathway.

- Acetoacetate [extracellular space] + H+ [extracellular space] <-> Acetoacetate [cytosol] + H+ [cytosol]. Acetoacetate transport via proton symport, no gene assigned.
- Acetaldehyde [extracellular space] <-> Acetaldehyde [cytosol]. Acetaldehyde reversible transport, spontaneous (no gene).
- 2-Oxoglutarate [cytosol] + L-Malate [extracellular space] <-> L-Malate [cytosol] + 2-Oxoglutarate [extracellular space]. Alpha ketoglutaratemalate transporter, encoded by WP_017867632.1.
- D Arabinose [extracellular space] <-> D Arabinose [cytosol]. D arabinose reversible transport, no gene assigned.
- L-Arginine [extracellular space] + H+ [extracellular space] -> L-Arginine [cytosol] + H+ [cytosol]. L arganine reversible transport via proton symport, encoded by WP_017868931.1.
- Benzoate [extracellular space] <-> Benzoate [cytosol]. Benzoate transport (diffusion), spontaneous (no gene).
- Choline [extracellular space] + H+ [extracellular space] <-> Choline [cytosol] + H+ [cytosol]. Choline transport via proton symport, encoded by WP_081607043.1.
- CO2 [extracellular space] <-> CO2 [cytosol]. CO2 transporter via diffusion, spontaneous (no gene).
- Cytidine [extracellular space] + Sodium [extracellular space] -> Cytidine [cytosol] + Sodium [cytosol]. Cytidine transport in via sodium symport, encoded by WP_017867586.1.
- ATP [cytosol] + H2O [cytosol] + Deoxyribose [extracellular space] -> ADP [cytosol] + H+ [cytosol] + Phosphate [cytosol] + Deoxyribose [cytosol]. Deoxyribose transport via ABC system, no gene assigned.
- D-Glyceraldehyde [extracellular space] <-> D-Glyceraldehyde [cytosol]. Glyceraldehyde facilitated diffusion, encoded by WP_017867574.1.
- Glycerol [cytosol] <-> Glycerol [extracellular space]. Glycerol transport via channel, encoded by WP_017867574.1.
- Glycine [extracellular space] + H+ [extracellular space] <-> Glycine [cytosol] + H+ [cytosol]. Glycine reversible transport via proton symport, encoded by WP_017867015.1 or WP_017867742.1.
- Guanine [extracellular space] + H+ [extracellular space] -> Guanine [cytosol] + H+ [cytosol]. Guanine reversible transport via proton symport, encoded by WP_017866914.1 or WP_017868380.1.
- H2O [extracellular space] <-> H2O [cytosol]. H2O transport via diffusion, spontaneous (no gene).
- Hydrogen sulfide [extracellular space] <-> Hydrogen sulfide [cytosol]. H2St, spontaneous (no gene).
- H+ [extracellular space] + Hypoxanthine [extracellular space] -> H+ [cytosol] + Hypoxanthine [cytosol]. Hypoxanthine reversible transport via proton symport, encoded by WP_017866914.1 or WP_017868380.1.
- H+ [extracellular space] + L-Idonate [extracellular space] <-> H+ [cytosol] + L-Idonate [cytosol]. L-idonate transport via proton symport, reversible (EC 3.6.3), encoded by WP_017867644.1.
- H+ [extracellular space] + Lactose [extracellular space] <-> H+ [cytosol] + Lactose [cytosol]. Lactose transport via proton symport, no gene assigned.
- H+ [extracellular space] + L-Lactate [extracellular space] <-> H+ [cytosol] + L-Lactate [cytosol]. L lactate reversible transport via proton symport, no gene assigned.
- H+ [extracellular space] + L-Lysine [extracellular space] -> H+ [cytosol] + L-Lysine [cytosol]. L lysine reversible transport via proton symport, encoded by WP_017866836.1.
- Sodium [cytosol] + H+ [extracellular space] -> H+ [cytosol] + Sodium [extracellular space]. Sodium proton antiporter  HNA is 11, encoded by WP_017867848.1 or WP_017867923.1 or WP_017868865.1.
- Ammonium [extracellular space] <-> Ammonium [cytosol]. Ammonia reversible transport, encoded by WP_017867359.1 (can also be spontaneous).
- O2 [extracellular space] <-> O2 [cytosol]. O2 transport  diffusion, spontaneous (no gene).
- H+ [extracellular space] + (R)-Pantothenate [extracellular space] <-> H+ [cytosol] + (R)-Pantothenate [cytosol]. Pantothenate reversible transport via proton symport, no gene assigned.
- Ornithine [cytosol] + Putrescine [extracellular space] <-> Putrescine [cytosol] + Ornithine [extracellular space]. Putrescine/ornithine antiporter, no gene assigned.
- Spermidine [cytosol] + H+ [extracellular space] -> H+ [cytosol] + Spermidine [extracellular space]. Spermidine transport out via proton antiport, encoded by WP_017867872.1.
- Sodium [extracellular space] + Thymidine [extracellular space] -> Sodium [cytosol] + Thymidine [cytosol]. Thymidine transport in via sodium symport, encoded by WP_017867586.1.
- H+ [extracellular space] + Thiamin [extracellular space] -> H+ [cytosol] + Thiamin [cytosol]. Thiamine transport in via proton symport, no gene assigned.
- Urea [extracellular space] <-> Urea [cytosol]. Urea transport via facilitate diffusion, encoded by WP_017867574.1.
- Sodium [extracellular space] + Uridine [extracellular space] -> Sodium [cytosol] + Uridine [cytosol]. Uridine transport in via sodium symport, encoded by WP_017867586.1.

Genes: WP_017867632.1, WP_017868931.1, WP_081607043.1, WP_017867586.1, WP_017867574.1, WP_017867015.1, WP_017867742.1, WP_017866914.1, WP_017868380.1, WP_017867644.1, WP_017866836.1, WP_017867848.1, WP_017867923.1, WP_017868865.1, WP_017867359.1, WP_017867872.1